A KEGG organism pathway
Organism: Chlamydia trachomatis E/SW3 (Prokaryotes > Bacteria > Chlamydiota > Chlamydia)
Derived from the reference map by orthology, which does not show that the pathway is active here.

Reaction sequence 1
(1) Glycerone phosphate <=> D-Glyceraldehyde 3-phosphate. D-Glyceraldehyde 3-phosphate <=> Glycerone phosphate (R01015, EC 5.3.1.1). Catalysed by triosephosphate isomerase (TIM): tpiS (ESW3_3311).
(2) D-Glyceraldehyde 3-phosphate <=> 3-Phospho-D-glyceroyl phosphate. D-Glyceraldehyde 3-phosphate + Orthophosphate + NAD+ <=> 3-Phospho-D-glyceroyl phosphate + NADH + H+ (R01061, EC 1.2.1.12). Catalysed by glyceraldehyde 3-phosphate dehydrogenase (phosphorylating): gapA (ESW3_5151).
(3) 3-Phospho-D-glyceroyl phosphate <=> 3-Phospho-D-glycerate. ATP + 3-Phospho-D-glycerate <=> ADP + 3-Phospho-D-glyceroyl phosphate (R01512, EC 2.7.2.3). Catalysed by phosphoglycerate kinase: pgk (ESW3_7051).
(4) 3-Phospho-D-glycerate <=> 2-Phospho-D-glycerate. 2-Phospho-D-glycerate <=> 3-Phospho-D-glycerate (R01518, EC 5.4.2.11). Catalysed by 2,3-bisphosphoglycerate-dependent phosphoglycerate mutase: pgmA (ESW3_7341).
(5) 2-Phospho-D-glycerate <=> Phosphoenolpyruvate. 2-Phospho-D-glycerate <=> Phosphoenolpyruvate + H2O (R00658, EC 4.2.1.11). Catalysed by enolase 1/2/3: eno (ESW3_5971).
(6) Phosphoenolpyruvate => Pyruvate. ATP + Pyruvate <=> ADP + Phosphoenolpyruvate (R00200, EC 2.7.1.40). Catalysed by pyruvate kinase: pykF (ESW3_3361).

Reaction sequence 2
(1) Pyruvate + Thiamin diphosphate => 2-(alpha-Hydroxyethyl)thiamine diphosphate. Pyruvate + Thiamin diphosphate <=> 2-(alpha-Hydroxyethyl)thiamine diphosphate + CO2 (R00014, EC 1.2.4.1). Catalysed by pyruvate dehydrogenase E1 component subunit alpha: pdhA (ESW3_2471); pyruvate dehydrogenase E1 component subunit beta: pdhB (ESW3_2481).
(2) 2-(alpha-Hydroxyethyl)thiamine diphosphate + Enzyme N6-(lipoyl)lysine <=> [Dihydrolipoyllysine-residue acetyltransferase] S-acetyldihydrolipoyllysine + Thiamin diphosphate (R03270, EC 1.2.4.1). Catalysed by pyruvate dehydrogenase E1 component subunit alpha: pdhA; pyruvate dehydrogenase E1 component subunit beta: pdhB.
(3) [Dihydrolipoyllysine-residue acetyltransferase] S-acetyldihydrolipoyllysine <=> Acetyl-CoA + Enzyme N6-(dihydrolipoyl)lysine. Acetyl-CoA + Enzyme N6-(dihydrolipoyl)lysine <=> CoA + [Dihydrolipoyllysine-residue acetyltransferase] S-acetyldihydrolipoyllysine (R02569, EC 2.3.1.12). Catalysed by pyruvate dehydrogenase E2 component (dihydrolipoyllysine-residue acetyltransferase): pdhC (ESW3_2491).
Alternative to steps 1-3: Pyruvate => Acetyl-CoA. Pyruvate + CoA + NAD+ <=> Acetyl-CoA + CO2 + NADH + H+ (R00209, EC 1.2.1.104). Catalysed by pyruvate dehydrogenase E1 component subunit alpha: pdhA; pyruvate dehydrogenase E1 component subunit beta: pdhB; dihydrolipoyl dehydrogenase: lpdA (ESW3_5671); pyruvate dehydrogenase E2 component (dihydrolipoyllysine-residue acetyltransferase): pdhC.
(4) Enzyme N6-(dihydrolipoyl)lysine <=> Enzyme N6-(lipoyl)lysine. Enzyme N6-(dihydrolipoyl)lysine + NAD+ <=> Enzyme N6-(lipoyl)lysine + NADH + H+ (R07618, EC 1.8.1.4). Catalysed by dihydrolipoyl dehydrogenase: lpdA.

Reaction sequence 3 (genes listed for only part of it)
(1) alpha-D-Glucose => alpha-D-Glucose 6-phosphate. Reaction R01786 or R02189 or R09085. No gene is listed for this step.
(2) alpha-D-Glucose 6-phosphate <=> D-Fructose 6-phosphate (R13199, EC 5.3.1.9). Catalysed by glucose-6-phosphate isomerase: pgi (ESW3_3831).
(3) D-Fructose 6-phosphate => D-Fructose 1,6-bisphosphate. ATP + D-Fructose 6-phosphate <=> ADP + D-Fructose 1,6-bisphosphate (R00756, EC 2.7.1.11). Catalysed by 6-phosphofructokinase 1: pfkA (ESW3_2061).
(4) D-Fructose 1,6-bisphosphate <=> Glycerone phosphate + D-Glyceraldehyde 3-phosphate (R01068, EC 4.1.2.13). Catalysed by fructose-bisphosphate aldolase, class I: dhnA (ESW3_2161).
(5) Glycerone phosphate <=> D-Glyceraldehyde 3-phosphate. Reaction R01015 (tpiS), as in step 1 of reaction sequence 1.
(6) D-Glyceraldehyde 3-phosphate <=> 3-Phospho-D-glyceroyl phosphate. Reaction R01061 (gapA), as in step 2 of reaction sequence 1.
(7) 3-Phospho-D-glyceroyl phosphate <=> 3-Phospho-D-glycerate. Reaction R01512 (pgk), as in step 3 of reaction sequence 1.
(8) 3-Phospho-D-glycerate <=> 2-Phospho-D-glycerate. Reaction R01518 (pgmA), as in step 4 of reaction sequence 1.
(9) 2-Phospho-D-glycerate <=> Phosphoenolpyruvate. Reaction R00658 (eno), as in step 5 of reaction sequence 1.
(10) Phosphoenolpyruvate => Pyruvate. Reaction R00200 (pykF), as in step 6 of reaction sequence 1.

Reaction sequence 4 (genes listed for only part of it)
(1) Oxaloacetate => Phosphoenolpyruvate. GTP + Oxaloacetate <=> GDP + Phosphoenolpyruvate + CO2 (R00431, EC 4.1.1.32). Catalysed by phosphoenolpyruvate carboxykinase (GTP): pckA (ESW3_7221). Alternatively: ITP + Oxaloacetate <=> IDP + Phosphoenolpyruvate + CO2 (R00726, EC 4.1.1.32). Catalysed by phosphoenolpyruvate carboxykinase (GTP): pckA.
(2) Phosphoenolpyruvate <=> 2-Phospho-D-glycerate. Reaction R00658 (eno), as in step 5 of reaction sequence 1.
(3) 2-Phospho-D-glycerate <=> 3-Phospho-D-glycerate. Reaction R01518 (pgmA), as in step 4 of reaction sequence 1.
(4) 3-Phospho-D-glycerate <=> 3-Phospho-D-glyceroyl phosphate. Reaction R01512 (pgk), as in step 3 of reaction sequence 1.
(5) 3-Phospho-D-glyceroyl phosphate <=> D-Glyceraldehyde 3-phosphate. Reaction R01061 (gapA), as in step 2 of reaction sequence 1.
(6) D-Glyceraldehyde 3-phosphate <=> Glycerone phosphate. Reaction R01015 (tpiS), as in step 1 of reaction sequence 1.
(7) Glycerone phosphate + D-Glyceraldehyde 3-phosphate <=> D-Fructose 1,6-bisphosphate. Reaction R01068 (dhnA), as in step 4 of reaction sequence 3.
(8) D-Fructose 1,6-bisphosphate => D-Fructose 6-phosphate. Reaction R00762. No gene is listed for this step.

Further reactions
alpha-D-Glucose 6-phosphate <=> beta-D-Glucose 6-phosphate (R02739, EC 5.3.1.9). Catalysed by glucose-6-phosphate isomerase: pgi.
alpha-D-Glucose 6-phosphate <=> beta-D-Fructose 6-phosphate (R02740, EC 5.3.1.9). Catalysed by glucose-6-phosphate isomerase: pgi.
D-Fructose 6-phosphate <=> D-Fructose 1,6-bisphosphate. Diphosphate + D-Fructose 6-phosphate <=> Orthophosphate + D-Fructose 1,6-bisphosphate (R00764, EC 2.7.1.90). Catalysed by diphosphate-dependent phosphofructokinase: pfkA_2 (ESW3_2081).

Name of this pathway: Glycolysis / Gluconeogenesis - Chlamydia trachomatis E/SW3
KEGG pathway ces00010
Class: Metabolism > Carbohydrate metabolism

Modules complete in this genome
Glycolysis, core module involving three-carbon compounds (M00002)
Pyruvate oxidation, pyruvate => acetyl-CoA (M00307)
